Transport, periplasmatic in Escherichia coli UMNK88 (part 3 of 6)
Subsystem of AGORA2 Escherichia coli UMNK88, a genome-scale metabolic model of Escherichia coli UMNK88, version 2.01. It holds 1154 reactions.

379. Glucuronate transport in via proton symport cerivastatin-M23-glucuronide, periplasmatic
   cerivastatin-M23-glucuronide [periplasm] + proton [periplasm] => cerivastatin-M23-glucuronide [cytosol] + proton [cytosol]

380. Cyanate diffusion extracellular to periplasm
   Cyanate [extracellular space] <=> Cyanate [periplasm]

381. Cyanate transport via proton symport, periplasmatic
   Cyanate [periplasm] + proton [periplasm] => Cyanate [cytosol] + proton [cytosol]

382. Cytidine diffusion extracellular to periplasm
   Cytidine [extracellular space] <=> Cytidine [periplasm]

383. cytidine transport in via proton symport, periplasmatic
   Cytidine [periplasm] + proton [periplasm] => Cytidine [cytosol] + proton [cytosol]

384. Cytidine Transport in via Sodium Symport, periplasmatic
   Cytidine [periplasm] + Sodium [periplasm] => Cytidine [cytosol] + Sodium [cytosol]

385. Clonazepam diffusion extracellular to periplasm
   Clonazepam [extracellular space] <=> Clonazepam [periplasm]

386. Deaminated Amiodarone Glucuronide (M14) diffusion extracellular to periplasm
   Deaminated Amiodarone Glucuronide (M14) [extracellular space] <=> Deaminated Amiodarone Glucuronide (M14) [periplasm]

387. Glucuronate transport in via proton symport Deaminated Amiodarone Glucuronide (M14), periplasmatic
   Deaminated Amiodarone Glucuronide (M14) [periplasm] + proton [periplasm] => Deaminated Amiodarone Glucuronide (M14) [cytosol] + proton [cytosol]

388. beta-glucuronidase reaction product export Deaminated Amiodarone (M5), periplasmatic
   Deaminated Amiodarone (M5) [cytosol] => Deaminated Amiodarone (M5) [periplasm]

389. Deaminated Amiodarone (M5) diffusion extracellular to periplasm
   Deaminated Amiodarone (M5) [extracellular space] <=> Deaminated Amiodarone (M5) [periplasm]

390. diacetyl transport out via proton antiport, periplasmatic
   Diacetyl [cytosol] + proton [periplasm] => Diacetyl [periplasm] + proton [cytosol]

391. Diacetyl diffusion extracellular to periplasm
   Diacetyl [extracellular space] <=> Diacetyl [periplasm]

392. 2-deoxyadenosine diffusion extracellular to periplasm
   2-deoxyadenosine [extracellular space] <=> 2-deoxyadenosine [periplasm]

393. deoxyadenosine transport in via proton symport reversible, periplasmatic
   2-deoxyadenosine [periplasm] + proton [periplasm] <=> 2-deoxyadenosine [cytosol] + proton [cytosol]

394. Diclofenac Acyl Glucuronide diffusion extracellular to periplasm
   Diclofenac Acyl Glucuronide [extracellular space] <=> Diclofenac Acyl Glucuronide [periplasm]

395. Glucuronate transport in via proton symport Diclofenac Acyl Glucuronide, periplasmatic
   Diclofenac Acyl Glucuronide [periplasm] + proton [periplasm] => Diclofenac Acyl Glucuronide [cytosol] + proton [cytosol]

396. beta-glucuronidase reaction product export Diclofenac, periplasmatic
   Diclofenac [cytosol] => Diclofenac [periplasm]

397. Diclofenac diffusion extracellular to periplasm
   Diclofenac [extracellular space] <=> Diclofenac [periplasm]

398. Deoxycytidine diffusion extracellular to periplasm
   Deoxycytidine [extracellular space] <=> Deoxycytidine [periplasm]

399. deoxycytidine transport in via proton symport reversible, periplasmatic
   Deoxycytidine [periplasm] + proton [periplasm] <=> Deoxycytidine [cytosol] + proton [cytosol]

400. Di-N-Desethylamiodarone Glucuronide Conjugate (DDEA_Glc)  diffusion extracellular to periplasm
   Di-N-Desethylamiodarone Glucuronide Conjugate (DDEA_Glc) [extracellular space] <=> Di-N-Desethylamiodarone Glucuronide Conjugate (DDEA_Glc) [periplasm]

401. Glucuronate transport in via proton symport Di-N-Desethylamiodarone Glucuronide Conjugate (DDEA_Glc), periplasmatic
   Di-N-Desethylamiodarone Glucuronide Conjugate (DDEA_Glc) [periplasm] + proton [periplasm] => Di-N-Desethylamiodarone Glucuronide Conjugate (DDEA_Glc) [cytosol] + proton [cytosol]

402. beta-glucuronidase reaction product export Di-N-Desethylamiodarone (DDEA), periplasmatic
   Di-N-Desethylamiodarone (DDEA) [cytosol] => Di-N-Desethylamiodarone (DDEA) [periplasm]

403. Di-N-Desethylamiodarone (DDEA)  diffusion extracellular to periplasm
   Di-N-Desethylamiodarone (DDEA) [extracellular space] <=> Di-N-Desethylamiodarone (DDEA) [periplasm]

404. Desmethylastemozole Glucuronide diffusion extracellular to periplasm
   Desmethylastemozole Glucuronide [extracellular space] <=> Desmethylastemozole Glucuronide [periplasm]

405. Glucuronate transport in via proton symport Desmethylastemozole Glucuronide, periplasmatic
   Desmethylastemozole Glucuronide [periplasm] + proton [periplasm] => Desmethylastemozole Glucuronide [cytosol] + proton [cytosol]

406. beta-glucuronidase reaction product export Desmethylastemizole, periplasmatic
   Desmethylastemizole [cytosol] => Desmethylastemizole [periplasm]

407. Desmethylastemizole diffusion extracellular to periplasm
   Desmethylastemizole [extracellular space] <=> Desmethylastemizole [periplasm]

408. Gemcitabine diffusion extracellular to periplasm
   Gemcitabine [extracellular space] <=> Gemcitabine [periplasm]

409. Cytidine Deaminase (Gemcitabine), periplasmatic
   Gemcitabine + Water + proton => 2,2-Difluorodeoxyuridine + Ammonium  (periplasm)

410. 2,2-Difluorodeoxyuridine diffusion extracellular to periplasm
   2,2-Difluorodeoxyuridine [extracellular space] <=> 2,2-Difluorodeoxyuridine [periplasm]

411. glycochenodeoxycholate diffusion extracellular to periplasm
   glycochenodeoxycholate [extracellular space] <=> glycochenodeoxycholate [periplasm]

412. Deoxyguanosine diffusion extracellular to periplasm
   Deoxyguanosine [extracellular space] <=> Deoxyguanosine [periplasm]

413. deoxyguanosine transport in via proton symport, periplasmatic
   Deoxyguanosine [periplasm] + proton [periplasm] => Deoxyguanosine [cytosol] + proton [cytosol]

414. 2,3-dihydroxicinnamic acid diffusion extracellular to periplasm
   2,3-dihydroxicinnamic acid [extracellular space] <=> 2,3-dihydroxicinnamic acid [periplasm]

415. 2,3-dihydroxicinnamic acid transport in via proton symport reversible, periplasmatic
   2,3-dihydroxicinnamic acid [periplasm] + proton [periplasm] <=> 2,3-dihydroxicinnamic acid [cytosol] + proton [cytosol]

416. 3-(2,3-Dihydroxyphenyl)propanoate diffusion extracellular to periplasm
   3-(2,3-Dihydroxyphenyl)propanoate [extracellular space] <=> 3-(2,3-Dihydroxyphenyl)propanoate [periplasm]

417. 3-(2,3-Dihydroxyphenyl)propanoate transport in via proton symport reversible, periplasmatic
   3-(2,3-Dihydroxyphenyl)propanoate [periplasm] + proton [periplasm] <=> 3-(2,3-Dihydroxyphenyl)propanoate [cytosol] + proton [cytosol]

418. Digoxin 16-Glucuronide diffusion extracellular to periplasm
   Digoxin 16-Glucuronide [extracellular space] <=> Digoxin 16-Glucuronide [periplasm]

419. Glucuronate transport in via proton symport Digoxin 16-Glucuronide, periplasmatic
   Digoxin 16-Glucuronide [periplasm] + proton [periplasm] => Digoxin 16-Glucuronide [cytosol] + proton [cytosol]

420. beta-glucuronidase reaction product export Digoxin, periplasmatic
   Digoxin [cytosol] => Digoxin [periplasm]

421. Digoxin diffusion extracellular to periplasm
   Digoxin [extracellular space] <=> Digoxin [periplasm]

422. Deoxyinosine diffusion extracellular to periplasm
   Deoxyinosine [extracellular space] <=> Deoxyinosine [periplasm]

423. deoxyinosine transport in via proton symport, periplasmatic
   Deoxyinosine [periplasm] + proton [periplasm] => Deoxyinosine [cytosol] + proton [cytosol]

424. Deleobuvir Glucuronide diffusion extracellular to periplasm
   Deleobuvir Glucuronide [extracellular space] <=> Deleobuvir Glucuronide [periplasm]

425. Glucuronate transport in via proton symport Deleobuvir Glucuronide, periplasmatic
   Deleobuvir Glucuronide [periplasm] + proton [periplasm] => Deleobuvir Glucuronide [cytosol] + proton [cytosol]

426. beta-glucuronidase reaction product export Deleobuvir, periplasmatic
   Deleobuvir [cytosol] => Deleobuvir [periplasm]

427. Deleobuvir diffusion extracellular to periplasm
   Deleobuvir [extracellular space] <=> Deleobuvir [periplasm]

428. Dimethylamine diffusion extracellular to periplasm
   Dimethylamine [extracellular space] <=> Dimethylamine [periplasm]

429. Dimethylamine transport via proton symport, reversible, periplasmatic
   Dimethylamine [periplasm] + proton [periplasm] <=> Dimethylamine [cytosol] + proton [cytosol]

430. Dimethyl sulfoxide diffusion extracellular to periplasm
   Dimethyl sulfoxide [extracellular space] <=> Dimethyl sulfoxide [periplasm]

431. Dimethyl sulfide diffusion extracellular to periplasm
   Dimethyl sulfide [extracellular space] <=> Dimethyl sulfide [periplasm]

432. beta-glucuronidase reaction product export 5-O-Desmethyl Donepezil, periplasmatic
   5-O-Desmethyl Donepezil [cytosol] => 5-O-Desmethyl Donepezil [periplasm]

433. 5-O-Desmethyl Donepezil diffusion extracellular to periplasm
   5-O-Desmethyl Donepezil [extracellular space] <=> 5-O-Desmethyl Donepezil [periplasm]

434. beta-glucuronidase reaction product export 6-O-Desmethyldonepezil, periplasmatic
   6-O-Desmethyldonepezil [cytosol] => 6-O-Desmethyldonepezil [periplasm]

435. 6-O-Desmethyldonepezil diffusion extracellular to periplasm
   6-O-Desmethyldonepezil [extracellular space] <=> 6-O-Desmethyldonepezil [periplasm]

436. Donepezil Metabolite M11 diffusion extracellular to periplasm
   Donepezil Metabolite M11 [extracellular space] <=> Donepezil Metabolite M11 [periplasm]

437. Glucuronate transport in via proton symport Donepezil Metabolite M11, periplasmatic
   Donepezil Metabolite M11 [periplasm] + proton [periplasm] => Donepezil Metabolite M11 [cytosol] + proton [cytosol]

438. Donepezil Metabolite M12 diffusion extracellular to periplasm
   Donepezil Metabolite M12 [extracellular space] <=> Donepezil Metabolite M12 [periplasm]

439. Glucuronate transport in via proton symport Donepezil Metabolite M12, periplasmatic
   Donepezil Metabolite M12 [periplasm] + proton [periplasm] => Donepezil Metabolite M12 [cytosol] + proton [cytosol]

440. Donepezil Metabolite M13 diffusion extracellular to periplasm
   Donepezil Metabolite M13 [extracellular space] <=> Donepezil Metabolite M13 [periplasm]

441. Glucuronate transport in via proton symport Donepezil Metabolite M13, periplasmatic
   Donepezil Metabolite M13 [periplasm] + proton [periplasm] => Donepezil Metabolite M13 [cytosol] + proton [cytosol]

442. Donepezil Metabolite M14 diffusion extracellular to periplasm
   Donepezil Metabolite M14 [extracellular space] <=> Donepezil Metabolite M14 [periplasm]

443. Glucuronate transport in via proton symport Donepezil Metabolite M14, periplasmatic
   Donepezil Metabolite M14 [periplasm] + proton [periplasm] => Donepezil Metabolite M14 [cytosol] + proton [cytosol]

444. beta-glucuronidase reaction product export Donepezil Metabolite M9, periplasmatic
   Donepezil Metabolite M9 [cytosol] => Donepezil Metabolite M9 [periplasm]

445. Donepezil Metabolite M9 diffusion extracellular to periplasm
   Donepezil Metabolite M9 [extracellular space] <=> Donepezil Metabolite M9 [periplasm]

446. Etravarine Dihydroxylated Glucuronide diffusion extracellular to periplasm
   Etravarine Dihydroxylated Glucuronide [extracellular space] <=> Etravarine Dihydroxylated Glucuronide [periplasm]

447. Glucuronate transport in via proton symport Etravarine Dihydroxylated Glucuronide, periplasmatic
   Etravarine Dihydroxylated Glucuronide [periplasm] + proton [periplasm] => Etravarine Dihydroxylated Glucuronide [cytosol] + proton [cytosol]

448. beta-glucuronidase reaction product export Etravarine Dihydroxylated (M4  M5  M6), periplasmatic
   Etravarine Dihydroxylated (M4, M5, M6) [cytosol] => Etravarine Dihydroxylated (M4, M5, M6) [periplasm]

449. Etravarine Dihydroxylated (M4, M5, M6) diffusion extracellular to periplasm
   Etravarine Dihydroxylated (M4, M5, M6) [extracellular space] <=> Etravarine Dihydroxylated (M4, M5, M6) [periplasm]

450. Dihydroxyvoriconazole Glucuronide diffusion extracellular to periplasm
   Dihydroxyvoriconazole Glucuronide [extracellular space] <=> Dihydroxyvoriconazole Glucuronide [periplasm]

451. Glucuronate transport in via proton symport Dihydroxyvoriconazole Glucuronide, periplasmatic
   Dihydroxyvoriconazole Glucuronide [periplasm] + proton [periplasm] => Dihydroxyvoriconazole Glucuronide [cytosol] + proton [cytosol]

452. beta-glucuronidase reaction product export Dihydroxyvoriconazole, periplasmatic
   Dihydroxyvoriconazole [cytosol] => Dihydroxyvoriconazole [periplasm]

453. Dihydroxyvoriconazole diffusion extracellular to periplasm
   Dihydroxyvoriconazole [extracellular space] <=> Dihydroxyvoriconazole [periplasm]

454. 2-deoxy-D-ribose diffusion extracellular to periplasm
   2-deoxy-D-ribose [extracellular space] <=> 2-deoxy-D-ribose [periplasm]

455. Deoxyribose transport via ABC system, periplasmatic
   ATP [cytosol] + 2-deoxy-D-ribose [periplasm] + Water [cytosol] => ADP [cytosol] + 2-deoxy-D-ribose [cytosol] + proton [cytosol] + hydrogenphosphate [cytosol]

456. Deoxyuridine diffusion extracellular to periplasm
   Deoxyuridine [extracellular space] <=> Deoxyuridine [periplasm]

457. deoxyuridine transport in via proton symport, periplasmatic
   Deoxyuridine [periplasm] + proton [periplasm] => Deoxyuridine [cytosol] + proton [cytosol]

458. Dextrorphan O-Glucuronide diffusion extracellular to periplasm
   Dextrorphan O-Glucuronide [extracellular space] <=> Dextrorphan O-Glucuronide [periplasm]

459. Glucuronate transport in via proton symport Dextrorphan O-Glucuronide, periplasmatic
   Dextrorphan O-Glucuronide [periplasm] + proton [periplasm] => Dextrorphan O-Glucuronide [cytosol] + proton [cytosol]

460. beta-glucuronidase reaction product export Dextrorphan, periplasmatic
   Dextrorphan [cytosol] => Dextrorphan [periplasm]

461. Dextrorphan diffusion extracellular to periplasm
   Dextrorphan [extracellular space] <=> Dextrorphan [periplasm]

462. Efavirenz Glucuronide diffusion extracellular to periplasm
   Efavirenz Glucuronide [extracellular space] <=> Efavirenz Glucuronide [periplasm]

463. Glucuronate transport in via proton symport Efavirenz Glucuronide, periplasmatic
   Efavirenz Glucuronide [periplasm] + proton [periplasm] => Efavirenz Glucuronide [cytosol] + proton [cytosol]

464. beta-glucuronidase reaction product export Efavirenz, periplasmatic
   Efavirenz [cytosol] => Efavirenz [periplasm]

465. Efavirenz diffusion extracellular to periplasm
   Efavirenz [extracellular space] <=> Efavirenz [periplasm]

466. Eltrombopag Glucuronide (M2) diffusion extracellular to periplasm
   Eltrombopag Glucuronide (M2) [extracellular space] <=> Eltrombopag Glucuronide (M2) [periplasm]

467. Glucuronate transport in via proton symport Eltrombopag Glucuronide (M2), periplasmatic
   Eltrombopag Glucuronide (M2) [periplasm] + proton [periplasm] => Eltrombopag Glucuronide (M2) [cytosol] + proton [cytosol]

468. Eltrombopag M3 (Glucuronide Conjugate) diffusion extracellular to periplasm
   Eltrombopag M3 (Glucuronide Conjugate) [extracellular space] <=> Eltrombopag M3 (Glucuronide Conjugate) [periplasm]

469. Glucuronate transport in via proton symport Eltrombopag M3 (Glucuronide Conjugate), periplasmatic
   Eltrombopag M3 (Glucuronide Conjugate) [periplasm] + proton [periplasm] => Eltrombopag M3 (Glucuronide Conjugate) [cytosol] + proton [cytosol]

470. Eltrombopag M4 (Glucuronide Conjugate) diffusion extracellular to periplasm
   Eltrombopag M4 (Glucuronide Conjugate) [extracellular space] <=> Eltrombopag M4 (Glucuronide Conjugate) [periplasm]

471. Glucuronate transport in via proton symport Eltrombopag M4 (Glucuronide Conjugate), periplasmatic
   Eltrombopag M4 (Glucuronide Conjugate) [periplasm] + proton [periplasm] => Eltrombopag M4 (Glucuronide Conjugate) [cytosol] + proton [cytosol]

472. beta-glucuronidase reaction product export Eltrombopag, periplasmatic
   Eltrombopag [cytosol] => Eltrombopag [periplasm]

473. Eltrombopag diffusion extracellular to periplasm
   Eltrombopag [extracellular space] <=> Eltrombopag [periplasm]

474. 17beta-estradiol 3-glucosiduronic acid diffusion extracellular to periplasm
   17beta-estradiol 3-glucosiduronic acid [extracellular space] <=> 17beta-estradiol 3-glucosiduronic acid [periplasm]

475. Glucuronate transport in via proton symport estradiol-17-glucuronide, periplasmatic
   17beta-estradiol 3-glucosiduronic acid [periplasm] + proton [periplasm] => 17beta-estradiol 3-glucosiduronic acid [cytosol] + proton [cytosol]

476. beta-glucuronidase reaction product export estradiol, periplasmatic
   Estradiol c [cytosol] => Estradiol c [periplasm]

477. estradiol diffusion extracellular to periplasm
   Estradiol c [extracellular space] <=> Estradiol c [periplasm]

478. 16-Glucuronide-estriol diffusion extracellular to periplasm
   16-Glucuronide-estriol [extracellular space] <=> 16-Glucuronide-estriol [periplasm]

479. Glucuronate transport in via proton symport estriol-16-glucuronide, periplasmatic
   16-Glucuronide-estriol [periplasm] + proton [periplasm] => 16-Glucuronide-estriol [cytosol] + proton [cytosol]

480. beta-glucuronidase reaction product export estriol, periplasmatic
   Estriol c [cytosol] => Estriol c [periplasm]

481. estriol diffusion extracellular to periplasm
   Estriol c [extracellular space] <=> Estriol c [periplasm]

482. estrone 3-glucosiduronic acid diffusion extracellular to periplasm
   estrone 3-glucosiduronic acid [extracellular space] <=> estrone 3-glucosiduronic acid [periplasm]

483. Glucuronate transport in via proton symport Estrone-3-glucuronide, periplasmatic
   estrone 3-glucosiduronic acid [periplasm] + proton [periplasm] => estrone 3-glucosiduronic acid [cytosol] + proton [cytosol]

484. estrone diffusion extracellular to periplasm
   Estrone cytosol [extracellular space] <=> Estrone cytosol [periplasm]

485. beta-glucuronidase reaction product export estrone, periplasmatic
   Estrone cytosol [cytosol] => Estrone cytosol [periplasm]

486. ethanesulfonate diffusion extracellular to periplasm
   ethanesulfonate [extracellular space] <=> ethanesulfonate [periplasm]

487. ethanesulfonate transport via ABC system, periplasmatic
   ATP [cytosol] + ethanesulfonate [periplasm] + Water [cytosol] => ADP [cytosol] + ethanesulfonate [cytosol] + proton [cytosol] + hydrogenphosphate [cytosol]

488. ethanol diffusion extracellular to periplasm
   Ethanol [extracellular space] <=> Ethanol [periplasm]

489. ethanol reversible transport via proton symport, periplasmatic
   Ethanol [periplasm] + proton [periplasm] <=> Ethanol [cytosol] + proton [cytosol]

490. Ezetimibe Glucuronide diffusion extracellular to periplasm
   Ezetimibe Glucuronide [extracellular space] <=> Ezetimibe Glucuronide [periplasm]

491. Glucuronate transport in via proton symport Ezetimibe Glucuronide, periplasmatic
   Ezetimibe Glucuronide [periplasm] + proton [periplasm] => Ezetimibe Glucuronide [cytosol] + proton [cytosol]

492. beta-glucuronidase reaction product export Ezetimibe, periplasmatic
   Ezetimibe [cytosol] => Ezetimibe [periplasm]

493. Ezetimibe diffusion extracellular to periplasm
   Ezetimibe [extracellular space] <=> Ezetimibe [periplasm]

494. formaldehyde diffusion extracellular to periplasm
   formaldehyde [extracellular space] <=> formaldehyde [periplasm]

495. Free Diffusion, periplasmatic
   formaldehyde [periplasm] <=> formaldehyde [cytosol]

496. 5-Fluorocytosine diffusion extracellular to periplasm
   5-Fluorocytosine [extracellular space] <=> 5-Fluorocytosine [periplasm]

497. 5-fluorocytosine transport via Faciliated Diffusion, periplasmatic
   5-Fluorocytosine [periplasm] <=> 5-Fluorocytosine [cytosol]

498. Fe2+ diffusion extracellular to periplasm
   Fe2+ [extracellular space] <=> Fe2+ [periplasm]

499. iron (II) transport via ABC system, periplasmatic
   ATP [cytosol] + Fe2+ [periplasm] + Water [cytosol] => ADP [cytosol] + Fe2+ [cytosol] + proton [cytosol] + hydrogenphosphate [cytosol]

500. Fe3+ diffusion extracellular to periplasm
   Fe3+ [extracellular space] <=> Fe3+ [periplasm]

501. iron (III) transport via ABC system, periplasmatic, EC 3.6.3.30
   ATP [cytosol] + Fe3+ [periplasm] + Water [cytosol] => ADP [cytosol] + Fe3+ [cytosol] + proton [cytosol] + hydrogenphosphate [cytosol]

502. iron III transport, periplasmatic
   Fe3+ [periplasm] => Fe3+ [cytosol]

503. Ferrichrome diffusion extracellular to periplasm
   Ferrichrome [extracellular space] <=> Ferrichrome [periplasm]

504. Ferrichrome transport via ABC module, periplasmatic, EC 3.6.3.34
   ATP [cytosol] + Ferrichrome [periplasm] + Water [cytosol] => ADP [cytosol] + Ferrichrome [cytosol] + proton [cytosol] + hydrogenphosphate [cytosol]

505. Folate secretion, periplasmatic
   Folate [cytosol] => Folate [periplasm]

506. Folate diffusion extracellular to periplasm
   Folate [extracellular space] <=> Folate [periplasm]

507. Formate diffusion extracellular to periplasm
   Formate [extracellular space] <=> Formate [periplasm]

508. formate transport in via proton symport, periplasmatic
   Formate [periplasm] + proton [periplasm] <=> Formate [cytosol] + proton [cytosol]

509. D-Fructuronate diffusion extracellular to periplasm
   D-Fructuronate [extracellular space] <=> D-Fructuronate [periplasm]

510. D-fructuronate transport via proton symport, reversible, periplasmatic
   D-Fructuronate [periplasm] + proton [periplasm] <=> D-Fructuronate [cytosol] + proton [cytosol]

511. D-Fructose diffusion extracellular to periplasm
   D-Fructose [extracellular space] <=> D-Fructose [periplasm]

512. D-fructose transport via PEP:Pyr PTS, periplasmatic
   D-Fructose [periplasm] + Phosphoenolpyruvate [cytosol] => D-Fructose 1-phosphate [cytosol] + Pyruvate [cytosol]

513. L-Fucose 1-phosphate diffusion extracellular to periplasm
   L-Fucose 1-phosphate [extracellular space] <=> L-Fucose 1-phosphate [periplasm]

514. Fucose 1-phosphate transport via phosphate antiport, periplasmatic
   L-Fucose 1-phosphate [periplasm] + 2 hydrogenphosphate [cytosol] <=> L-Fucose 1-phosphate [cytosol] + 2 hydrogenphosphate [periplasm]

515. Fumarate diffusion extracellular to periplasm
   Fumarate [extracellular space] <=> Fumarate [periplasm]

516. Fumarate transport via proton symport (2 H), periplasmatic
   Fumarate [periplasm] + 2 proton [periplasm] => Fumarate [cytosol] + 2 proton [cytosol]

517. Fumarate transport via diffusion, periplasmatic
   Fumarate [cytosol] <=> Fumarate [periplasm]

518. fumarate irreversible transport via symport, periplasmatic
   Fumarate [periplasm] + proton [periplasm] => Fumarate [cytosol] + proton [cytosol]

519. fluvstatin-glucuronide diffusion extracellular to periplasm
   fluvstatin-glucuronide [extracellular space] <=> fluvstatin-glucuronide [periplasm]

520. Glucuronate transport in via proton symport fluvstatin-glucuronide, periplasmatic
   fluvstatin-glucuronide [periplasm] + proton [periplasm] => fluvstatin-glucuronide [cytosol] + proton [cytosol]

521. des-isopropyl-dihydro-fluvastatin-tetranor-glucuronide diffusion extracellular to periplasm
   des-isopropyl-dihydro-fluvastatin-tetranor-glucuronide [extracellular space] <=> des-isopropyl-dihydro-fluvastatin-tetranor-glucuronide [periplasm]

522. Glucuronate transport in via proton symport des-isopropyl-dihydro-fluvastatin-tetranor-glucuronide, periplasmatic
   des-isopropyl-dihydro-fluvastatin-tetranor-glucuronide [periplasm] + proton [periplasm] => des-isopropyl-dihydro-fluvastatin-tetranor-glucuronide [cytosol] + proton [cytosol]

523. beta-glucuronidase reaction product export des-isopropyl-dihydro-fluvastatin-tetranor, periplasmatic
   des-isopropyl-dihydro-fluvastatin-tetranor [cytosol] => des-isopropyl-dihydro-fluvastatin-tetranor [periplasm]

524. des-isopropyl-dihydro-fluvastatin-tetranor diffusion extracellular to periplasm
   des-isopropyl-dihydro-fluvastatin-tetranor [extracellular space] <=> des-isopropyl-dihydro-fluvastatin-tetranor [periplasm]

525. beta-glucuronidase reaction product export fluvastatin, periplasmatic
   fluvastatin [cytosol] => fluvastatin [periplasm]

526. fluvastatin diffusion extracellular to periplasm
   fluvastatin [extracellular space] <=> fluvastatin [periplasm]

527. D-Glucose 6-phosphate diffusion extracellular to periplasm
   D-Glucose 6-phosphate [extracellular space] <=> D-Glucose 6-phosphate [periplasm]

528. Glucose-6-phosphate transport via phosphate antiport, periplasmatic
   D-Glucose 6-phosphate [periplasm] + 2 hydrogenphosphate [cytosol] => D-Glucose 6-phosphate [cytosol] + 2 hydrogenphosphate [periplasm]

529. D-Galactonate diffusion extracellular to periplasm
   D-Galactonate [extracellular space] <=> D-Galactonate [periplasm]

530. D-galactonate transport via proton symport, reversible, periplasmatic
   D-Galactonate [periplasm] + proton [periplasm] <=> D-Galactonate [cytosol] + proton [cytosol]

531. D-Galactarate diffusion extracellular to periplasm
   D-Galactarate [extracellular space] <=> D-Galactarate [periplasm]

532. galactarate transport in via proton symport, periplasmatic
   D-Galactarate [periplasm] + proton [periplasm] <=> D-Galactarate [cytosol] + proton [cytosol]

533. galactitol diffusion extracellular to periplasm
   galactitol [extracellular space] <=> galactitol [periplasm]

534. Galactitol transport via PEP:Pyr PTS, periplasmatic
   galactitol [periplasm] + Phosphoenolpyruvate [cytosol] => Galactitol 1-phosphate [cytosol] + Pyruvate [cytosol]

535. galacturonate transport in via proton symport, periplasmatic
   D-Galacturonate [cytosol] + proton [cytosol] <=> D-Galacturonate [periplasm] + proton [periplasm]

536. D-Galacturonate diffusion extracellular to periplasm
   D-Galacturonate [extracellular space] <=> D-Galacturonate [periplasm]

537. D-Galactose diffusion extracellular to periplasm
   D-Galactose [extracellular space] <=> D-Galactose [periplasm]

538. D-galactose transport via ABC system, periplasmatic, EC 3.6.3.17
   ATP [cytosol] + D-Galactose [periplasm] + Water [cytosol] => ADP [cytosol] + D-Galactose [cytosol] + proton [cytosol] + hydrogenphosphate [cytosol]

539. Galactose Transport (Uniport), periplasmatic
   D-Galactose [periplasm] <=> D-Galactose [cytosol]

540. D-Galactose Transport via Proton Symport, periplasmatic
   D-Galactose [periplasm] + 2 proton [periplasm] => D-Galactose [cytosol] + 2 proton [cytosol]

541. D-Glucosamine diffusion extracellular to periplasm
   D-Glucosamine [extracellular space] <=> D-Glucosamine [periplasm]

542. D-glucosamine transport via PEP:Pyr PTS, periplasmatic
   D-Glucosamine [periplasm] + Phosphoenolpyruvate [cytosol] => D-Glucosamine 6-phosphate [cytosol] + Pyruvate [cytosol]

543. gamma-butyrobetaine transport, periplasmatic
   gamma-butyrobetaine [cytosol] => gamma-butyrobetaine [periplasm]

544. Glycocholate diffusion extracellular to periplasm
   glycocholate [extracellular space] <=> glycocholate [periplasm]

545. glucuronide-conjugate of 3-methoxy-acetaminophen diffusion extracellular to periplasm
   glucuronide-conjugate of 3-methoxy-acetaminophen [extracellular space] <=> glucuronide-conjugate of 3-methoxy-acetaminophen [periplasm]

546. Glucuronate transport in via proton symport glucuronide-conjugate of 3-methoxy-acetaminophen, periplasmatic
   glucuronide-conjugate of 3-methoxy-acetaminophen [periplasm] + proton [periplasm] => glucuronide-conjugate of 3-methoxy-acetaminophen [cytosol] + proton [cytosol]

547. D-gluconate diffusion extracellular to periplasm
   D-gluconate [extracellular space] <=> D-gluconate [periplasm]

548. D-gluconate transport via proton symport, reversible, periplasmatic
   D-gluconate [periplasm] + proton [periplasm] <=> D-gluconate [cytosol] + proton [cytosol]

549. D-glucarate(2-) diffusion extracellular to periplasm
   D-glucarate(2-) [extracellular space] <=> D-glucarate(2-) [periplasm]

550. glucarate transport in via proton symport, periplasmatic
   D-glucarate(2-) [periplasm] + proton [periplasm] <=> D-glucarate(2-) [cytosol] + proton [cytosol]

551. D-glucuronate diffusion extracellular to periplasm
   D-glucuronate [extracellular space] <=> D-glucuronate [periplasm]

552. glucuronate transport in via proton symport, periplasmatic
   D-glucuronate [periplasm] + proton [periplasm] <=> D-glucuronate [cytosol] + proton [cytosol]

553. D-glucose diffusion extracellular to periplasm
   D-glucose [extracellular space] <=> D-glucose [periplasm]

554. D-glucose transport via ABC system, periplasmatic, EC 3.6.3.17
   ATP [cytosol] + D-glucose [periplasm] + Water [cytosol] => ADP [cytosol] + D-glucose [cytosol] + proton [cytosol] + hydrogenphosphate [cytosol]

555. D-glucose transport via PEP:Pyr PTS, periplasmatic
   D-glucose [periplasm] + Phosphoenolpyruvate [cytosol] => D-Glucose 6-phosphate [cytosol] + Pyruvate [cytosol]

556. L-glutamine diffusion extracellular to periplasm
   L-glutamine [extracellular space] <=> L-glutamine [periplasm]

557. L-glutamine transport via ABC system, periplasmatic, EC 3.6.3.21
   ATP [cytosol] + L-glutamine [periplasm] + Water [cytosol] => ADP [cytosol] + L-glutamine [cytosol] + proton [cytosol] + hydrogenphosphate [cytosol]

558. L-glutamine reversible transport via proton symport, periplasmatic
   L-glutamine [periplasm] + proton [periplasm] <=> L-glutamine [cytosol] + proton [cytosol]

559. Galantamine Glucuronide diffusion extracellular to periplasm
   Galantamine Glucuronide [extracellular space] <=> Galantamine Glucuronide [periplasm]

560. Glucuronate transport in via proton symport Galantamine Glucuronide, periplasmatic
   Galantamine Glucuronide [periplasm] + proton [periplasm] => Galantamine Glucuronide [cytosol] + proton [cytosol]

561. beta-glucuronidase reaction product export Galantamine, periplasmatic
   Galantamine [cytosol] => Galantamine [periplasm]

562. Galantamine diffusion extracellular to periplasm
   Galantamine [extracellular space] <=> Galantamine [periplasm]

563. L-glutamate diffusion extracellular to periplasm
   L-glutamate [extracellular space] <=> L-glutamate [periplasm]

564. L-glutamate transport via ABC system, periplasmatic, EC 3.6.3.21
   ATP [cytosol] + L-glutamate [periplasm] + Water [cytosol] => ADP [cytosol] + L-glutamate [cytosol] + proton [cytosol] + hydrogenphosphate [cytosol]

565. L-glutamate transport in via proton symport, periplasmatic
   L-glutamate [periplasm] + proton [periplasm] => L-glutamate [cytosol] + proton [cytosol]

566. Major Facilitator (Mfs) Tcdb:2.A.18.6.3, periplasmatic
   L-glutamate [periplasm] + Sodium [periplasm] => L-glutamate [cytosol] + Sodium [cytosol]

567. Glycyl-L-asparagine diffusion extracellular to periplasm
   Glycyl-L-asparagine [extracellular space] <=> Glycyl-L-asparagine [periplasm]

568. Glycyl-L-asparagine transport via ABC system, periplasmatic
   ATP [cytosol] + Glycyl-L-asparagine [periplasm] + Water [cytosol] => ADP [cytosol] + Glycyl-L-asparagine [cytosol] + proton [cytosol] + hydrogenphosphate [cytosol]

569. Glycyl-L-aspartate diffusion extracellular to periplasm
   Glycyl-L-aspartate [extracellular space] <=> Glycyl-L-aspartate [periplasm]

570. Glycyl-L-aspartate transport via ABC system, periplasmatic
   ATP [cytosol] + Glycyl-L-aspartate [periplasm] + Water [cytosol] => ADP [cytosol] + Glycyl-L-aspartate [cytosol] + proton [cytosol] + hydrogenphosphate [cytosol]

571. glycine betaine diffusion extracellular to periplasm
   glycine betaine [extracellular space] <=> glycine betaine [periplasm]

572. Glycine betaine transport via ABC system, periplasmatic
   ATP [cytosol] + glycine betaine [periplasm] + Water [cytosol] => ADP [cytosol] + glycine betaine [cytosol] + proton [cytosol] + hydrogenphosphate [cytosol]

573. Glycine betaine transport via proton symport, reversible, periplasmatic
   glycine betaine [periplasm] + proton [periplasm] <=> glycine betaine [cytosol] + proton [cytosol]

574. Glycerol 3-phosphate diffusion extracellular to periplasm
   Glycerol 3-phosphate [extracellular space] <=> Glycerol 3-phosphate [periplasm]

575. sn-Glycerol 3-phosphate transport via ABC system, periplasmatic, EC 3.6.3.20
   ATP [cytosol] + Glycerol 3-phosphate [periplasm] + Water [cytosol] => ADP [cytosol] + Glycerol 3-phosphate [cytosol] + proton [cytosol] + hydrogenphosphate [cytosol]